One subsystem of 469618.10 (emmamglass/Bacterial_Pathogens_GENRE_Database), a genome-scale metabolic model of Fusobacterium varium ATCC 27725: 8 reactions and 10 genes.
The model file names no subsystems; reactions are grouped by the subsystem or pathway that their identifiers have in BiGG, VMH, KEGG or MetaCyc, so a group may be only a fragment of its pathway.
The model names genes by KEGG entries, such as lrs:PX52LOC_00995. These are probably homologs, not this organism's own genes.

1. 2-Dehydro-3-Deoxy-D-Pentonate Glycolaldehyde-Lyase (Pyruvate-Forming), EC 4.1.2.28
   2-Dehydro-3-deoxy-D-xylonate <=> Glycolaldehyde + Pyruvate  (cytosol)
   Genes: lrs:PX52LOC_00995

2. Atp:L-Xylulose 1-Phosphotransferase, EC 2.7.1.5
   L-Lyxulose + ATP <=> L-Xylulose 1-phosphate + ADP + H+  (cytosol)
   Genes: lua:D4A81_01685

3. Ribulose Phosphate 3 Epimerase, EC 5.-.-.-, 5.1.3.1, 5.1.3.22
   L-ribulose-5-phosphate <=> L-Xylulose 5-phosphate  (cytosol)
   Genes: anr:Ana3638_06840 or sia:M1425_2327

4. GALU, EC 2.7.7.9
   UTP + Glucose-1-phosphate <=> PPi + UDP-glucose  (cytosol)
   Genes: fva:FV113G1_24450

5. D-Altronate:NAD+ 3-oxidoreductase, EC 1.1.1.58
   D-Altronate + NAD <=> D-Tagaturonate + NADH + H+  (cytosol)
   Genes: sbu:SpiBuddy_3010

6. D-Altronate Hydro-Lyase (2-Dehydro-3-Deoxy-D-Gluconate-Forming), EC 4.2.1.7
   D-Altronate => 2-keto-3-deoxygluconate + H2O  (cytosol)
   Genes: ful:C4N20_05185 or fva:FV113G1_02210

7. 2-Dehydro-3-deoxy-D-gluconate:NAD+ 5-oxidoreductase, EC 1.1.1.125, 1.1.1.127
   NAD + 2-keto-3-deoxygluconate <=> 2,5-Diketo-3-deoxy-D-gluconate + NADH + H+  (cytosol)
   Genes: fva:FV113G1_28540

8. 5-Dehydro-4-deoxy-D-glucuronate ketol-isomerase, EC 5.3.1.17
   5-Dehydro-4-deoxy-D-glucuronate <=> 2,5-Diketo-3-deoxy-D-gluconate  (cytosol)
   Genes: fva:FV113G1_28550

Genes: lrs:PX52LOC_00995, lua:D4A81_01685, anr:Ana3638_06840, sia:M1425_2327, fva:FV113G1_24450, sbu:SpiBuddy_3010, ful:C4N20_05185, fva:FV113G1_02210, fva:FV113G1_28540, fva:FV113G1_28550

Subsystem: Pentose and glucuronate interconversions